# Biosynthesis of nucleotide sugars - Treponema pallidum subsp. pertenue CDC2
KEGG pathway tpc01250
Organism: Treponema pallidum subsp. pertenue CDC2 (Prokaryotes > Bacteria > Spirochaetota > Treponema)
Genes are placed on KEGG's reference pathway by orthology. The organism may not use every step.
Class: Pathway map

## UDP-MurNAc biosynthesis, Fru-6P => UDP-MurNAc (module M00995, partly present)
Step 1: D-Fructose 6-phosphate => D-Glucosamine 6-phosphate. L-Glutamine + D-Fructose 6-phosphate <=> L-Glutamate + D-Glucosamine 6-phosphate (R00768, EC 2.6.1.16). Catalysed by glutamine---fructose-6-phosphate transaminase (isomerizing): glmS (TPECDC2_0861).
Step 2: D-Glucosamine 6-phosphate => alpha-D-Glucosamine 1-phosphate. Reaction R02060. No gene is listed for this step.
Step 3: alpha-D-Glucosamine 1-phosphate => N-Acetyl-alpha-D-glucosamine 1-phosphate. Reaction R05332. No gene is listed for this step.
Step 4: N-Acetyl-alpha-D-glucosamine 1-phosphate => UDP-N-acetyl-alpha-D-glucosamine. Reaction R00416. No gene is listed for this step.
Step 5: UDP-N-acetyl-alpha-D-glucosamine => UDP-N-acetyl-3-(1-carboxyvinyl)-D-glucosamine. Phosphoenolpyruvate + UDP-N-acetyl-alpha-D-glucosamine <=> UDP-N-acetyl-3-(1-carboxyvinyl)-D-glucosamine + Orthophosphate (R00660, EC 2.5.1.7). Catalysed by UDP-N-acetylglucosamine 1-carboxyvinyltransferase: murA (TPECDC2_0029).
Step 6: UDP-N-acetyl-3-(1-carboxyvinyl)-D-glucosamine => UDP-N-acetylmuramate. UDP-N-acetylmuramate + NAD+ <=> UDP-N-acetyl-3-(1-carboxyvinyl)-D-glucosamine + NADH + H+ (R03191, EC 1.3.1.98). Catalysed by UDP-N-acetylmuramate dehydrogenase: murB (TPECDC2_0090). Alternatively: UDP-N-acetylmuramate + NADP+ <=> UDP-N-acetyl-3-(1-carboxyvinyl)-D-glucosamine + NADPH + H+ (R03192, EC 1.3.1.98). Catalysed by UDP-N-acetylmuramate dehydrogenase: murB.

## UDP-Glc biosynthesis, Glc => UDP-Glc (module M00549, partly present)
Step 1: alpha-D-Glucose => alpha-D-Glucose 6-phosphate. ATP + alpha-D-Glucose <=> ADP + alpha-D-Glucose 6-phosphate (R01786, EC 2.7.1.1). Catalysed by hexokinase: TPECDC2_0505.
Step 2: alpha-D-Glucose 6-phosphate => D-Glucose 1-phosphate. D-Glucose 1-phosphate <=> alpha-D-Glucose 6-phosphate (R00959, EC 5.4.2.2). Catalysed by phosphoglucomutase: TPECDC2_0642.
Step 3: D-Glucose 1-phosphate => UDP-glucose. Reaction R00289. No gene is listed for this step.

## Further reactions
- D-Mannose => D-Mannose 6-phosphate. ATP + D-Mannose <=> ADP + D-Mannose 6-phosphate (R01326, EC 2.7.1.1). Catalysed by hexokinase: TPECDC2_0505.
- alpha-D-Galactose => alpha-D-Galactose 1-phosphate. ATP + alpha-D-Galactose <=> ADP + alpha-D-Galactose 1-phosphate (R01092, EC 2.7.1.6). Catalysed by galactokinase: galK (TPECDC2_0418).
- alpha-D-Glucose 6-phosphate <=> D-Fructose 6-phosphate (R13199, EC 5.3.1.9). Catalysed by glucose-6-phosphate isomerase: pgi (TPECDC2_0475).
- D-Fructose => D-Fructose 6-phosphate. ATP + D-Fructose <=> ADP + D-Fructose 6-phosphate (R00760, EC 2.7.1.1). Catalysed by hexokinase: TPECDC2_0505.
- D-Glucosamine => D-Glucosamine 6-phosphate. ATP + D-Glucosamine <=> ADP + D-Glucosamine 6-phosphate (R01961, EC 2.7.1.1). Catalysed by hexokinase: TPECDC2_0505.
